Pathway: Ether lipid metabolism - Halomonas sp. A40-4
KEGG pathway hspe00565
Organism: Halomonas sp. A40-4 (Prokaryotes > Bacteria > other Gammaproteobacteria > Halomonas)
Genes are placed on KEGG's reference pathway by orthology. The organism may not use every step.
Only part of this genome's gene assignments is listed here.
Class: Metabolism > Lipid metabolism

Reactions
* O-1-Alk-1-enyl-2-acyl-sn-glycero-3-phosphoethanolamine => 1-(1-Alkenyl)-sn-glycero-3-phosphoethanolamine. O-1-Alk-1-enyl-2-acyl-sn-glycero-3-phosphoethanolamine + H2O <=> 1-(1-Alkenyl)-sn-glycero-3-phosphoethanolamine + Carboxylate (R07379, EC 3.1.1.4). Catalysed by phospholipase A1/A2: IT895_06495.
* 1-Radyl-2-acyl-sn-glycero-3-phosphocholine => 1-Organyl-2-lyso-sn-glycero-3-phosphocholine. 1-Radyl-2-acyl-sn-glycero-3-phosphocholine + H2O <=> 1-Organyl-2-lyso-sn-glycero-3-phosphocholine + Carboxylate (R07387, EC 3.1.1.4). Catalysed by phospholipase A1/A2: IT895_06495.
